AGORA2 Salmonella enterica subsp enterica serovar Enteritidis str CHS44: Butanoate metabolism
Organism: Salmonella enterica subsp enterica serovar Enteritidis str CHS44
12 reactions and 12 genes.

1. (S)-3-Hydroxybutanoyl-coa[c] 3-epimerase, EC 5.1.2.3
   (S)-3-hydroxybutanoyl-CoA(4-) <-> (R)-3-hydroxybutanoyl-CoA(4-)  (cytosol)
   Genes: (SEECHS44_RS39640 or SEECHS44_RS31985) or (SEECHS44_RS31985 or SEECHS44_RS39640)

2. (R)-3-Hydroxybutanoate:NAD+ oxidoreductase, EC 1.1.1.30
   (R)-3-hydroxybutyrate + NAD+ <-> Acetoacetate + H+ + NADH  (cytosol)
   Genes: SEECHS44_RS35300

3. Acetoacetate hydro-lyase
   Acetoacetate <-> 3-Butynoate + H2O  (cytosol)
   Genes: WP_000157764.1

4. Acetyl-CoA:acetoacetyl-CoA transferase, reversible, EC 2.8.3.8
   Acetoacetyl-CoA + Acetate <-> Acetoacetate + Acetyl-CoA  (cytosol)
   Genes: SEECHS44_RS25385 and SEECHS44_RS25385

5. acetyl-CoA: 4-hydroxybutanoate CoA transferase, EC 2.8.3.-
   4-Hydroxybutanoate + Acetyl-CoA <-> 4-Hydroxybutyryl-CoA + Acetate  (cytosol)
   Genes: SEECHS44_RS36325

6. Acetyl-CoA:butyrate-CoA transferase, reversible, EC 2.8.3.8
   Acetate + Butanoyl-CoA <-> Acetyl-CoA + Butyrate  (cytosol)
   Genes: SEECHS44_RS25385 and SEECHS44_RS25385

7. Glutaconyl-1-CoA carboxy-lyase
   Glutaconoyl-CoA <-> crotonoyl-CoA(4-) + CO2  (cytosol)
   Genes: WP_001180860.1

8. acyl-CoA dehydrogenase (butanoyl-CoA), EC 1.3.8.1
   crotonoyl-CoA(4-) + H+ + NADH <-> Butanoyl-CoA + NAD+  (cytosol)
   Genes: SEECHS44_RS25810

9. glutaryl-CoA dehydrogenase, EC 1.3.8.6
   FAD + glutaryl-CoA(5-) + H+ -> crotonoyl-CoA(4-) + CO2 + FADH2  (cytosol)

10. Hydroxymethylglutaryl-CoA lyase, EC 4.1.3.4
   Hydroxymethylglutaryl-CoA -> Acetoacetate + Acetyl-CoA  (cytosol)
   Genes: SEECHS44_RS36335

11. succinate-semialdehyde dehydrogenase (NAD), reversible, EC 1.2.1.16, 1.2.1.24
   H2O + NAD+ + Succinic semialdehyde <-> 2 H+ + NADH + Succinate  (cytosol)
   Genes: SEECHS44_RS37720 or SEECHS44_RS33135

12. succinate-semialdehyde dehydrogenase (NADP), reversible, EC 1.2.1.16
   H2O + NADP+ + Succinic semialdehyde <-> 2 H+ + NADPH + Succinate  (cytosol)
   Genes: SEECHS44_RS30300

Genes: SEECHS44_RS39640, SEECHS44_RS31985, WP_000157764.1, SEECHS44_RS25385, SEECHS44_RS36325, SEECHS44_RS25810, SEECHS44_RS35300, WP_001180860.1, SEECHS44_RS36335, SEECHS44_RS37720, SEECHS44_RS33135, SEECHS44_RS30300